One subsystem of Path2Models BMID000000141888, a genome-scale metabolic model of Acidimicrobium ferrooxidans (strain DSM 10331 / JCM 15462 / NBRC 103882 / ICP): 2 reactions and 3 genes.
The model assigns no subsystems; reactions are grouped by the KEGG pathway of their KEGG reaction, so a group may be only a fragment of its pathway. Arrows are two-way because the pipeline did not curate directions.

1. R05506, EC 2.3.1.-, 2.3.1.16
   CoA + 3-oxo-3-phenylpropionyl-CoA ⇌ acetyl-CoA(4-) + benzoyl-CoA  (intracellular)
   Genes: Afer_0085 or Afer_1370

2. R05440, EC 1.14.12.-
   H(+) + NADH(2-) + ethylbenzene + dioxygen ⇌ cis-1,2-dihydro-3-ethylcatechol + NAD(+)  (intracellular)
   Genes: Afer_0562

Subsystem: Ethylbenzene degradation